A KEGG organism pathway
Organism: Entamoeba histolytica (Eukaryotes > Protists > Amoebozoa > Entamoeba)
The steps and any description are KEGG's general ones. This genome's genes are matched to them by orthology.

Reactions
Hexadecanoic acid => Palmitoyl-CoA. ATP + Hexadecanoic acid + CoA <=> AMP + Palmitoyl-CoA + Diphosphate (R01280, EC 6.2.1.3). Catalysed by long-chain-fatty-acid---CoA ligase: 249.t00010 (EHI_010560), 505.t00002 (EHI_025090), 183.t00002 (EHI_079300), 37.t00042 (EHI_127830), 112.t00020 (EHI_131880), 112.t00006 (EHI_132030), 66.t00028 (EHI_135740), 276.t00003 (EHI_147010), 1.t00121 (EHI_148340), 13.t00069 (EHI_153060), 13.t00014 (EHI_153720), 301.t00003 (EHI_188590).
3-Oxostearoyl-CoA => 3-Hydroxyoctadecanoyl-CoA. 3-Oxostearoyl-CoA + NADPH + H+ <=> 3-Hydroxyoctadecanoyl-CoA + NADP+ (R07759, EC 1.1.1.330). Catalysed by 17beta-estradiol 17-dehydrogenase / very-long-chain 3-oxoacyl-CoA reductase: 18.t00033 (EHI_118210), 256.t00010 (EHI_163540), 127.t00009 (EHI_165070).
3-Hydroxyoctadecanoyl-CoA => (2E)-Octadecenoyl-CoA. 3-Hydroxyoctadecanoyl-CoA <=> (2E)-Octadecenoyl-CoA + H2O (R07760, EC 4.2.1.134). Catalysed by very-long-chain (3R)-3-hydroxyacyl-CoA dehydratase: 58.t00004 (EHI_110570).
(2E)-Octadecenoyl-CoA => Stearoyl-CoA. (2E)-Octadecenoyl-CoA + NADPH + H+ <=> Stearoyl-CoA + NADP+ (R07761, EC 1.3.1.93). Catalysed by very-long-chain enoyl-CoA reductase: 3.t00089 (EHI_045030), 40.t00027 (EHI_076870).

This pathway is Fatty acid metabolism - Entamoeba histolytica.
KEGG pathway ehi01212
Class: Pathway map

Modules complete in this genome
beta-Oxidation, acyl-CoA synthesis (M00086)
Fatty acid elongation in endoplasmic reticulum (M00415)
